One subsystem of AGORA2 Campylobacter jejuni subsp jejuni 87330, a genome-scale metabolic model of Campylobacter jejuni subsp jejuni 87330, version 2.01: 3 reactions and 1 gene.

reaction | equation | compartment | EC | gene rule | PMID
Glycodeoxycholate hydrolysis by bile salt hydrolase (EC 3.5.1.24), periplasmatic | Glycodeoxycholic Acid + H2O → deoxycholic acid + Glycine + H+ | periplasm | - | - | -
rxn03289 | 3alpha,7alpha,12alpha,24-Tetrahydroxy-5beta-cholestanoyl-CoA + NAD+ ⇌ 3alpha,7alpha,12alpha-trihydroxy-24-oxo-5beta-cholestan-26-oyl-CoA(4-) + H+ + NADH | cytosol | - | WP_002891138.1 | -
Taurodeoxycholate hydrolysis by bile salt hydrolase (EC 3.5.1.24), periplasmatic | H2O + Taurodeoxycholic acid → deoxycholic acid + Taurine | periplasm | - | - | -

Subsystem: Bile acid metabolism